One subsystem of v4.1.2 (JBiaggi/GECKO), a genome-scale metabolic model of Yarrowia lipolytica: 50 reactions and 11 genes.

1. aldehyde dehydrogenase (3-aminopropanal, NAD), EC 1.2.1.3
   0.551417 prot_Q6CD79 + 3-aminopropanal + H2O + NAD -> beta-alanine + 2 H+ + NADH  (cytoplasm)
   Genes: YALI0C03025g
   Evidence: PMID 12586697
   Note: Reaction included due to bidirectional BLAST with S. cerevisiae gene, added by getModelFromHomology

2. aldehyde dehydrogenase (3-aminopropanal, NAD), EC 1.2.1.3
   1.71933 prot_Q6C9V7 + 3-aminopropanal + H2O + NAD -> beta-alanine + 2 H+ + NADH  (cytoplasm)
   Genes: YALI0D07942g
   Evidence: PMID 12586697
   Note: Reaction included due to bidirectional BLAST with S. cerevisiae gene, added by getModelFromHomology

3. aldehyde dehydrogenase (3-aminopropanal, NAD), EC 1.2.1.3
   6.35378 prot_Q6C7J6 + 3-aminopropanal + H2O + NAD -> beta-alanine + 2 H+ + NADH  (cytoplasm)
   Genes: YALI0E00264g
   Evidence: PMID 12586697
   Note: Reaction included due to bidirectional BLAST with S. cerevisiae gene, added by getModelFromHomology

4. aldehyde dehydrogenase (3-aminopropanal, NAD), EC 1.2.1.3
   1.18082 prot_Q6C2W9 + 3-aminopropanal + H2O + NAD -> beta-alanine + 2 H+ + NADH  (cytoplasm)
   Genes: YALI0F04444g
   Evidence: PMID 12586697
   Note: Reaction included due to bidirectional BLAST with S. cerevisiae gene, added by getModelFromHomology

5. aldehyde dehydrogenase (acetaldehyde, NADP), EC 1.2.1.4
   0.0616875 prot_Q6CD79 + acetaldehyde + H2O + NADP(+) -> acetate + 2 H+ + NADPH  (cytoplasm)
   Genes: YALI0C03025g
   Evidence: PMID 15256563
   Note: Reaction included due to orthology with S. cerevisiae gene, added by getModelFromHomology

6. aldehyde dehydrogenase (acetaldehyde, NADP), EC 1.2.1.4
   0.0615799 prot_Q6C9V7 + acetaldehyde + H2O + NADP(+) -> acetate + 2 H+ + NADPH  (cytoplasm)
   Genes: YALI0D07942g
   Evidence: PMID 15256563
   Note: Reaction included due to orthology with S. cerevisiae gene, added by getModelFromHomology

7. aldehyde dehydrogenase (acetaldehyde, NADP), EC 1.2.1.4
   0.0654201 prot_Q6C7J6 + acetaldehyde + H2O + NADP(+) -> acetate + 2 H+ + NADPH  (cytoplasm)
   Genes: YALI0E00264g
   Evidence: PMID 15256563
   Note: Reaction included due to orthology with S. cerevisiae gene, added by getModelFromHomology

8. aldehyde dehydrogenase (acetaldehyde, NADP), EC 1.2.1.4
   0.0649028 prot_Q6C2W9 + acetaldehyde + H2O + NADP(+) -> acetate + 2 H+ + NADPH  (cytoplasm)
   Genes: YALI0F04444g
   Evidence: PMID 15256563
   Note: Reaction included due to orthology with S. cerevisiae gene, added by getModelFromHomology

9. aldehyde dehydrogenase (acetylaldehyde, NAD), EC 1.2.1.5
   0.0616875 prot_Q6CD79 [cytoplasm] + acetaldehyde [mitochondrion] + H2O [mitochondrion] + NAD [mitochondrion] -> acetate [mitochondrion] + 2 H+ [mitochondrion] + NADH [mitochondrion]
   Genes: YALI0C03025g
   Evidence: PMID 15256563
   Note: Reaction included due to orthology with S. cerevisiae gene, added by getModelFromHomology

10. aldehyde dehydrogenase (acetylaldehyde, NAD), EC 1.2.1.5
   0.0615799 prot_Q6C9V7 [cytoplasm] + acetaldehyde [mitochondrion] + H2O [mitochondrion] + NAD [mitochondrion] -> acetate [mitochondrion] + 2 H+ [mitochondrion] + NADH [mitochondrion]
   Genes: YALI0D07942g
   Evidence: PMID 15256563
   Note: Reaction included due to orthology with S. cerevisiae gene, added by getModelFromHomology

11. aldehyde dehydrogenase (acetylaldehyde, NAD), EC 1.2.1.5
   0.0654201 prot_Q6C7J6 [cytoplasm] + acetaldehyde [mitochondrion] + H2O [mitochondrion] + NAD [mitochondrion] -> acetate [mitochondrion] + 2 H+ [mitochondrion] + NADH [mitochondrion]
   Genes: YALI0E00264g
   Evidence: PMID 15256563
   Note: Reaction included due to orthology with S. cerevisiae gene, added by getModelFromHomology

12. aldehyde dehydrogenase (acetylaldehyde, NAD), EC 1.2.1.5
   0.0649028 prot_Q6C2W9 [cytoplasm] + acetaldehyde [mitochondrion] + H2O [mitochondrion] + NAD [mitochondrion] -> acetate [mitochondrion] + 2 H+ [mitochondrion] + NADH [mitochondrion]
   Genes: YALI0F04444g
   Evidence: PMID 15256563
   Note: Reaction included due to orthology with S. cerevisiae gene, added by getModelFromHomology

13. aldehyde dehydrogenase (acetylaldehyde, NADP), EC 1.2.1.5
   0.0616875 prot_Q6CD79 [cytoplasm] + acetaldehyde [mitochondrion] + H2O [mitochondrion] + NADP(+) [mitochondrion] -> acetate [mitochondrion] + 2 H+ [mitochondrion] + NADPH [mitochondrion]
   Genes: YALI0C03025g
   Evidence: PMID 15256563
   Note: Reaction included due to orthology with S. cerevisiae gene, added by getModelFromHomology

14. aldehyde dehydrogenase (acetylaldehyde, NADP), EC 1.2.1.5
   0.0615799 prot_Q6C9V7 [cytoplasm] + acetaldehyde [mitochondrion] + H2O [mitochondrion] + NADP(+) [mitochondrion] -> acetate [mitochondrion] + 2 H+ [mitochondrion] + NADPH [mitochondrion]
   Genes: YALI0D07942g
   Evidence: PMID 15256563
   Note: Reaction included due to orthology with S. cerevisiae gene, added by getModelFromHomology

15. aldehyde dehydrogenase (acetylaldehyde, NADP), EC 1.2.1.5
   0.0654201 prot_Q6C7J6 [cytoplasm] + acetaldehyde [mitochondrion] + H2O [mitochondrion] + NADP(+) [mitochondrion] -> acetate [mitochondrion] + 2 H+ [mitochondrion] + NADPH [mitochondrion]
   Genes: YALI0E00264g
   Evidence: PMID 15256563
   Note: Reaction included due to orthology with S. cerevisiae gene, added by getModelFromHomology

16. aldehyde dehydrogenase (acetylaldehyde, NADP), EC 1.2.1.5
   0.0649028 prot_Q6C2W9 [cytoplasm] + acetaldehyde [mitochondrion] + H2O [mitochondrion] + NADP(+) [mitochondrion] -> acetate [mitochondrion] + 2 H+ [mitochondrion] + NADPH [mitochondrion]
   Genes: YALI0F04444g
   Evidence: PMID 15256563
   Note: Reaction included due to orthology with S. cerevisiae gene, added by getModelFromHomology

17. aldehyde dehydrogenase (indole-3-acetaldehyde, NAD), EC 1.2.1.5
   0.751805 prot_Q6CD79 [cytoplasm] + H2O [mitochondrion] + indol-3-ylacetaldehyde [mitochondrion] + NAD [mitochondrion] -> 2 H+ [mitochondrion] + indole-3-acetate [mitochondrion] + NADH [mitochondrion]
   Genes: YALI0C03025g
   Note: Reaction included due to orthology with S. cerevisiae gene, added by getModelFromHomology

18. aldehyde dehydrogenase (indole-3-acetaldehyde, NAD), EC 1.2.1.5
   2.02604 prot_Q6C9V7 [cytoplasm] + H2O [mitochondrion] + indol-3-ylacetaldehyde [mitochondrion] + NAD [mitochondrion] -> 2 H+ [mitochondrion] + indole-3-acetate [mitochondrion] + NADH [mitochondrion]
   Genes: YALI0D07942g
   Note: Reaction included due to orthology with S. cerevisiae gene, added by getModelFromHomology

19. aldehyde dehydrogenase (indole-3-acetaldehyde, NAD), EC 1.2.1.5
   4.28236 prot_Q6C7J6 [cytoplasm] + H2O [mitochondrion] + indol-3-ylacetaldehyde [mitochondrion] + NAD [mitochondrion] -> 2 H+ [mitochondrion] + indole-3-acetate [mitochondrion] + NADH [mitochondrion]
   Genes: YALI0E00264g
   Note: Reaction included due to orthology with S. cerevisiae gene, added by getModelFromHomology

20. aldehyde dehydrogenase (indole-3-acetaldehyde, NAD), EC 1.2.1.5
   1.52999 prot_Q6C2W9 [cytoplasm] + H2O [mitochondrion] + indol-3-ylacetaldehyde [mitochondrion] + NAD [mitochondrion] -> 2 H+ [mitochondrion] + indole-3-acetate [mitochondrion] + NADH [mitochondrion]
   Genes: YALI0F04444g
   Note: Reaction included due to orthology with S. cerevisiae gene, added by getModelFromHomology

21. aldehyde dehydrogenase (indole-3-acetaldehyde, NADP), EC 1.2.1.4
   0.751805 prot_Q6CD79 + H2O + indol-3-ylacetaldehyde + NADP(+) -> 2 H+ + indole-3-acetate + NADPH  (cytoplasm)
   Genes: YALI0C03025g
   Note: Reaction included due to orthology with S. cerevisiae gene, added by getModelFromHomology

22. aldehyde dehydrogenase (indole-3-acetaldehyde, NADP), EC 1.2.1.4
   2.02604 prot_Q6C9V7 + H2O + indol-3-ylacetaldehyde + NADP(+) -> 2 H+ + indole-3-acetate + NADPH  (cytoplasm)
   Genes: YALI0D07942g
   Note: Reaction included due to orthology with S. cerevisiae gene, added by getModelFromHomology

23. aldehyde dehydrogenase (indole-3-acetaldehyde, NADP), EC 1.2.1.4
   4.28236 prot_Q6C7J6 + H2O + indol-3-ylacetaldehyde + NADP(+) -> 2 H+ + indole-3-acetate + NADPH  (cytoplasm)
   Genes: YALI0E00264g
   Note: Reaction included due to orthology with S. cerevisiae gene, added by getModelFromHomology

24. aldehyde dehydrogenase (indole-3-acetaldehyde, NADP), EC 1.2.1.4
   1.52999 prot_Q6C2W9 + H2O + indol-3-ylacetaldehyde + NADP(+) -> 2 H+ + indole-3-acetate + NADPH  (cytoplasm)
   Genes: YALI0F04444g
   Note: Reaction included due to orthology with S. cerevisiae gene, added by getModelFromHomology

25. aldehyde dehydrogenase (indole-3-acetaldehyde, NADP), EC 1.2.1.5
   0.751805 prot_Q6CD79 [cytoplasm] + H2O [mitochondrion] + indol-3-ylacetaldehyde [mitochondrion] + NADP(+) [mitochondrion] -> 2 H+ [mitochondrion] + indole-3-acetate [mitochondrion] + NADPH [mitochondrion]
   Genes: YALI0C03025g
   Evidence: PMID 9675847
   Note: Reaction included due to orthology with S. cerevisiae gene, added by getModelFromHomology

26. aldehyde dehydrogenase (indole-3-acetaldehyde, NADP), EC 1.2.1.5
   2.02604 prot_Q6C9V7 [cytoplasm] + H2O [mitochondrion] + indol-3-ylacetaldehyde [mitochondrion] + NADP(+) [mitochondrion] -> 2 H+ [mitochondrion] + indole-3-acetate [mitochondrion] + NADPH [mitochondrion]
   Genes: YALI0D07942g
   Evidence: PMID 9675847
   Note: Reaction included due to orthology with S. cerevisiae gene, added by getModelFromHomology

27. aldehyde dehydrogenase (indole-3-acetaldehyde, NADP), EC 1.2.1.5
   4.28236 prot_Q6C7J6 [cytoplasm] + H2O [mitochondrion] + indol-3-ylacetaldehyde [mitochondrion] + NADP(+) [mitochondrion] -> 2 H+ [mitochondrion] + indole-3-acetate [mitochondrion] + NADPH [mitochondrion]
   Genes: YALI0E00264g
   Evidence: PMID 9675847
   Note: Reaction included due to orthology with S. cerevisiae gene, added by getModelFromHomology

28. aldehyde dehydrogenase (indole-3-acetaldehyde, NADP), EC 1.2.1.5
   1.52999 prot_Q6C2W9 [cytoplasm] + H2O [mitochondrion] + indol-3-ylacetaldehyde [mitochondrion] + NADP(+) [mitochondrion] -> 2 H+ [mitochondrion] + indole-3-acetate [mitochondrion] + NADPH [mitochondrion]
   Genes: YALI0F04444g
   Evidence: PMID 9675847
   Note: Reaction included due to orthology with S. cerevisiae gene, added by getModelFromHomology

29. aldehyde dehydrogenase (phenylacetaldehyde, NAD), EC 1.2.1.3
   0.265773 prot_Q6CD79 + H2O + NAD + phenylacetaldehyde -> 2 H+ + NADH + phenylacetic acid  (cytoplasm)
   Genes: YALI0C03025g
   Evidence: PMID 8801420
   Note: Reaction included due to bidirectional BLAST with S. cerevisiae gene, added by getModelFromHomology

30. aldehyde dehydrogenase (phenylacetaldehyde, NAD), EC 1.2.1.3
   0.295583 prot_Q6C9V7 + H2O + NAD + phenylacetaldehyde -> 2 H+ + NADH + phenylacetic acid  (cytoplasm)
   Genes: YALI0D07942g
   Evidence: PMID 8801420
   Note: Reaction included due to bidirectional BLAST with S. cerevisiae gene, added by getModelFromHomology

31. aldehyde dehydrogenase (phenylacetaldehyde, NAD), EC 1.2.1.3
   0.314017 prot_Q6C7J6 + H2O + NAD + phenylacetaldehyde -> 2 H+ + NADH + phenylacetic acid  (cytoplasm)
   Genes: YALI0E00264g
   Evidence: PMID 8801420
   Note: Reaction included due to bidirectional BLAST with S. cerevisiae gene, added by getModelFromHomology

32. aldehyde dehydrogenase (phenylacetaldehyde, NAD), EC 1.2.1.3
   0.311533 prot_Q6C2W9 + H2O + NAD + phenylacetaldehyde -> 2 H+ + NADH + phenylacetic acid  (cytoplasm)
   Genes: YALI0F04444g
   Evidence: PMID 8801420
   Note: Reaction included due to bidirectional BLAST with S. cerevisiae gene, added by getModelFromHomology

33. Aminobutyraldehyde dehydrogenase, EC 1.2.1.5
   0.471204 prot_Q6CD79 [cytoplasm] + 4-aminobutanal [mitochondrion] + H2O [mitochondrion] + NAD [mitochondrion] -> gamma-aminobutyrate [mitochondrion] + 2 H+ [mitochondrion] + NADH [mitochondrion]
   Genes: YALI0C03025g

34. Aminobutyraldehyde dehydrogenase, EC 1.2.1.5
   1.49805 prot_Q6C9V7 [cytoplasm] + 4-aminobutanal [mitochondrion] + H2O [mitochondrion] + NAD [mitochondrion] -> gamma-aminobutyrate [mitochondrion] + 2 H+ [mitochondrion] + NADH [mitochondrion]
   Genes: YALI0D07942g

35. Aminobutyraldehyde dehydrogenase, EC 1.2.1.5
   4.99168 prot_Q6C7J6 [cytoplasm] + 4-aminobutanal [mitochondrion] + H2O [mitochondrion] + NAD [mitochondrion] -> gamma-aminobutyrate [mitochondrion] + 2 H+ [mitochondrion] + NADH [mitochondrion]
   Genes: YALI0E00264g

36. Aminobutyraldehyde dehydrogenase, EC 1.2.1.5
   1.03007 prot_Q6C2W9 [cytoplasm] + 4-aminobutanal [mitochondrion] + H2O [mitochondrion] + NAD [mitochondrion] -> gamma-aminobutyrate [mitochondrion] + 2 H+ [mitochondrion] + NADH [mitochondrion]
   Genes: YALI0F04444g

37. ATP phosphoribosyltransferase, EC 2.4.2.17
   2.17837 prot_Q99145 + ATP + PRPP -> 5-phosphoribosyl-ATP + diphosphate  (cytoplasm)
   Genes: YALI0C05170g
   Note: Reaction included due to bidirectional BLAST with S. cerevisiae gene, added by getModelFromHomology

38. phosphoribosyl-ATP pyrophosphatase, EC 1.1.1.23, 3.5.4.19, 3.6.1.31
   0.0502008 prot_Q6CGV2 + 5-phosphoribosyl-ATP + H2O -> 1-(5-phosphoribosyl)-5'-AMP + diphosphate + H+  (cytoplasm)
   Genes: YALI0A15950g
   Note: Reaction included due to bidirectional BLAST with S. cerevisiae gene, added by getModelFromHomology

39. phosphoribosyl-AMP cyclohydrolase, EC 1.1.1.23, 3.5.4.19, 3.6.1.31
   0.728333 prot_Q6CGV2 + 1-(5-phosphoribosyl)-5'-AMP + H2O -> 1-(5-phospho-D-ribosyl)-5-[(5-phospho-D-ribosylamino)methylideneamino]imidazole-4-carboxamide  (cytoplasm)
   Genes: YALI0A15950g
   Evidence: PMID 7049842
   Note: Reaction included due to bidirectional BLAST with S. cerevisiae gene, added by getModelFromHomology

40. 1-(5-phosphoribosyl)-5-[(5-phosphoribosylamino)methylideneamino)imidazole-4-carboxamide isomerase, EC 5.3.1.16
   0.252587 prot_Q6C2U0 + 1-(5-phospho-D-ribosyl)-5-[(5-phospho-D-ribosylamino)methylideneamino]imidazole-4-carboxamide -> 5-[(5-phospho-1-deoxy-D-ribulos-1-ylamino)methylideneamino]-1-(5-phospho-D-ribosyl)imidazole-4-carboxamide  (cytoplasm)
   Genes: YALI0F05192g
   Note: Reaction included due to orthology and bidirectional BLAST with S. cerevisiae gene, added by getModelFromHomology

41. Imidazole-glycerol-3-phosphate synthase, EC 2.4.2.-, 4.1.3.-
   0.00267501 prot_Q6CCR8 + 5-[(5-phospho-1-deoxy-D-ribulos-1-ylamino)methylideneamino]-1-(5-phospho-D-ribosyl)imidazole-4-carboxamide + L-glutamine -> AICAR + D-erythro-1-(imidazol-4-yl)glycerol 3-phosphate + H+ + L-glutamate  (cytoplasm)
   Genes: YALI0C07128g
   Note: Reaction included due to orthology and bidirectional BLAST with S. cerevisiae gene, added by getModelFromHomology

42. imidazoleglycerol-phosphate dehydratase, EC 4.2.1.19
   0.00673333 prot_Q6C3L0 + D-erythro-1-(imidazol-4-yl)glycerol 3-phosphate -> 3-(imidazol-4-yl)-2-oxopropyl dihydrogen phosphate + H2O  (cytoplasm)
   Genes: YALI0E33957g
   Note: Reaction included due to orthology and bidirectional BLAST with S. cerevisiae gene, added by getModelFromHomology

43. histidinol-phosphate transaminase, EC 2.6.1.9
   5.1583 prot_Q6C7F4 + 3-(imidazol-4-yl)-2-oxopropyl dihydrogen phosphate + L-glutamate -> 2-oxoglutarate + L-histidinol phosphate  (cytoplasm)
   Genes: YALI0E01254g
   Note: Reaction included due to orthology and bidirectional BLAST with S. cerevisiae gene, added by getModelFromHomology

44. histidinol-phosphatase, EC 3.1.3.15
   0.00467575 prot_Q6C6Z5 + H2O + L-histidinol phosphate -> L-histidinol + phosphate  (cytoplasm)
   Genes: YALI0E05049g
   Note: Identified by MENECO to produce biomass components

45. histidinol dehydrogenase, EC 1.1.1.23, 3.5.4.19, 3.6.1.31
   0.728333 prot_Q6CGV2 + H2O + L-histidinol + 2 NAD -> 3 H+ + L-histidine + 2 NADH  (cytoplasm)
   Genes: YALI0A15950g
   Note: Reaction included due to bidirectional BLAST with S. cerevisiae gene, added by getModelFromHomology

46. acetaldehyde dehydrogenase, EC 1.2.1.3
   0.0616875 prot_Q6CD79 + acetaldehyde + H2O + NAD -> acetate + H+ + NADH  (cytoplasm)
   Genes: YALI0C03025g
   Note: Reaction included due to bidirectional BLAST with S. cerevisiae gene, added by getModelFromHomology

47. acetaldehyde dehydrogenase, EC 1.2.1.3
   0.0615799 prot_Q6C9V7 + acetaldehyde + H2O + NAD -> acetate + H+ + NADH  (cytoplasm)
   Genes: YALI0D07942g
   Note: Reaction included due to bidirectional BLAST with S. cerevisiae gene, added by getModelFromHomology

48. acetaldehyde dehydrogenase, EC 1.2.1.3
   0.0654201 prot_Q6C7J6 + acetaldehyde + H2O + NAD -> acetate + H+ + NADH  (cytoplasm)
   Genes: YALI0E00264g
   Note: Reaction included due to bidirectional BLAST with S. cerevisiae gene, added by getModelFromHomology

49. acetaldehyde dehydrogenase, EC 1.2.1.3
   0.0649028 prot_Q6C2W9 + acetaldehyde + H2O + NAD -> acetate + H+ + NADH  (cytoplasm)
   Genes: YALI0F04444g
   Note: Reaction included due to bidirectional BLAST with S. cerevisiae gene, added by getModelFromHomology

50. raffinose invertase, EC 5.3.1.16
   73.4131 prot_Q6C2U0 [cytoplasm] + raffinose [extracellular] -> D-fructose [extracellular] + melibiose [extracellular]
   Genes: YALI0F05192g
   Evidence: PMID 4967422
   Note: Reaction included due to orthology and bidirectional BLAST with S. cerevisiae gene, added by getModelFromHomology

Genes: YALI0F05192g, YALI0C03025g, YALI0D07942g, YALI0E00264g, YALI0F04444g, YALI0C05170g, YALI0A15950g, YALI0E05049g, YALI0E01254g, YALI0C07128g, YALI0E33957g

Subsystem: Histidine metabolism